One subsystem of AGORA2 Clostridium symbiosum WAL 14163, a genome-scale metabolic model of Clostridium symbiosum WAL 14163, version 2.01: 5 reactions and 9 genes.

- Galactitol 1-phosphate + NAD+ ⇌ H+ + NADH + D-Tagatose 6-phosphate in the cytosol. Galactitol-1-phosphate dehydrogenase (EC 1.1.1.251), encoded by 742740.3.peg.1331 or 742740.3.peg.2075.
- H2O + Lactose → D-Galactose + D-glucose in the cytosol. b-galactosidase (EC 3.2.1.23), encoded by 742740.3.peg.587 or 742740.3.peg.799.
- ATP + D-Galactose → ADP + D-galactopyranose 1-phosphate + H+ in the cytosol. Galactokinase (EC 2.7.1.6), encoded by 742740.3.peg.2873.
- D-galactopyranose 1-phosphate + H+ + UTP ⇌ Diphosphate + UDP-D-galactose(2-) in the cytosol. Galactose-1-Phosphate Uridylyltransferase (EC 2.7.7.10, 2.7.7.64), encoded by 742740.3.peg.993.
- UDPglucose ⇌ UDP-D-galactose(2-) in the cytosol. UDPglucose 4-Epimerase (EC 5.1.3.2), encoded by 742740.3.peg.1626 or 742740.3.peg.3029 or 742740.3.peg.72.

Genes: 742740.3.peg.2873, 742740.3.peg.993, 742740.3.peg.1331, 742740.3.peg.2075, 742740.3.peg.587, 742740.3.peg.799, 742740.3.peg.1626, 742740.3.peg.3029, 742740.3.peg.72

Subsystem: Galactose metabolism